One subsystem of AGORA2 Escherichia coli P0301867 7, a genome-scale metabolic model of Escherichia coli P0301867 7, version 2.01: 575 reactions and 104 genes.

reaction | equation | compartment | EC | gene rule | PMID
Demand for ATP, Cytosolic | ATP + H2O => ADP + H+ + phosphate | cytosol | - | - | -
DNA replication | => DNA replication | cytosol | - | ECP03018677_RS13510 and (ECP03018677_RS24170 or ECP03018677_RS17090) and ECP03018677_RS07480 and ECP03018677_RS20790 and unknown genes and (ECP03018677_RS24395 or ECP03018677_RS22855 or ECP03018677_RS27575 or ECP03018677_RS29635) and unknown gene and ECP03018677_RS03435 and ECP03018677_RS06385 and ECP03018677_RS20775 and ECP03018677_RS21335 and ECP03018677_RS02715 and unknown genes and ECP03018677_RS12680 and ECP03018677_RS17025 and ECP03018677_RS22150 and ECP03018677_RS17285 and ECP03018677_RS01260 and ECP03018677_RS20785 and unknown genes | -
Protein biosynthesis | => Protein biosynthesis | cytosol | - | ECP03018677_RS22455 and ECP03018677_RS00465 and ECP03018677_RS18545 and ECP03018677_RS19870 and ECP03018677_RS18455 and ECP03018677_RS23985 and ECP03018677_RS18525 and ECP03018677_RS19875 and ECP03018677_RS23675 and ECP03018677_RS18520 and ECP03018677_RS18550 and ECP03018677_RS01185 and ECP03018677_RS14005 and ECP03018677_RS18485 and ECP03018677_RS17890 and ECP03018677_RS00450 and ECP03018677_RS03445 and unknown gene and ECP03018677_RS18470 and ECP03018677_RS18480 and ECP03018677_RS05190 and ECP03018677_RS14505 and ECP03018677_RS18535 and ECP03018677_RS18450 and ECP03018677_RS18440 and ECP03018677_RS18430 and ECP03018677_RS22450 and ECP03018677_RS18085 and ECP03018677_RS09860 and ECP03018677_RS09450 and ECP03018677_RS18540 and ECP03018677_RS13465 and ECP03018677_RS18530 and ECP03018677_RS18415 and ECP03018677_RS20295 and ECP03018677_RS20795 and ECP03018677_RS18505 and ECP03018677_RS18655 and ECP03018677_RS18460 and ECP03018677_RS17785 and ECP03018677_RS14520 and ECP03018677_RS17280 and ECP03018677_RS09875 and ECP03018677_RS18425 and ECP03018677_RS09865 and ECP03018677_RS14825 and ECP03018677_RS02960 and unknown gene and ECP03018677_RS22155 and (ECP03018677_RS23215 or ECP03018677_RS15935) and ECP03018677_RS18515 and ECP03018677_RS06335 and ECP03018677_RS10710 and ECP03018677_RS18875 and ECP03018677_RS17885 and ECP03018677_RS18500 and ECP03018677_RS10660 and ECP03018677_RS18490 and ECP03018677_RS22460 and unknown gene and ECP03018677_RS11980 and ECP03018677_RS05380 and ECP03018677_RS09845 and ECP03018677_RS01280 and ECP03018677_RS18660 and ECP03018677_RS23660 and ECP03018677_RS18475 and ECP03018677_RS18435 and ECP03018677_RS09850 and ECP03018677_RS18090 and ECP03018677_RS18465 and ECP03018677_RS18380 and ECP03018677_RS23670 and ECP03018677_RS18510 and unknown gene and ECP03018677_RS18495 and ECP03018677_RS20290 | -
RNA transcription | => RNA transcription | cytosol | - | ECP03018677_RS14285 and ECP03018677_RS17230 and ECP03018677_RS18420 and ECP03018677_RS17290 and ECP03018677_RS22470 and unknown gene and ECP03018677_RS22465 and ECP03018677_RS13145 and ECP03018677_RS20800 and ECP03018677_RS14510 and unknown gene and ECP03018677_RS17805 and unknown gene | -
Boundary reactions, cytosol, leaves the system: 4-Hydroxy-benzyl alcohol; 5-deoxyribose; 5-Methylthio-D-ribose; S-Adenosyl-4-methylthio-2-oxobutanoate; glycolaldehyde; Hydroquinone; Sodium; Biotin; 5-Deoxyadenosine; glycine betaine; KDO(2)-lipid IV(A) with laurate; [ThiS protein].
Boundary reactions, cytosol, both ways: 4,5-dihydroxy-2,3-pentanedione; Produced biomass; Peptidoglycan polymer (n-1 subunits); 5,6-Dimethylbenzimidazole; Sulfur; Thiocarboxy-[ThiS protein].
Boundary reactions, extracellular space, both ways: 1,5-Diaminopentane; 1-hydroxy S-ibuprofen; 1-hydroxy S-ibuprofen-glucuronide; 1-OH-midazolam-glucuronide; 1-OH-midazolam; 2-Dehydro-3-deoxy-D-gluconate; 2-Demethylmenaquinone 8; 2-hydroxy-atorvastatin-acid / ortho-hydroxy-atorvastatin acid; 2-hydroxy-atorvastatin-acyl-glucuronide; 2-hydroxy-atorvastatin-lactone / ortho-hydroxy-atorvastatin lactone; 2-hydroxy-atorvastatin-lactone-glucuronide; 2-hydroxy-S-ibuprofen; 2-hydroxy S-ibuprofen-glucuronide; 2-Hydroxyphenylacetate; 2-Oxobutanoate; 2-Hydroxycarbamazepine; 2-Hydroxy Carbamazepine Glucuronide; 2-Hydroxymetronidazole; 2-Hydroxymetronidazole Glucuronide; L-dopa; 3-hydroxy S-ibuprofen; 3-hydroxy S-ibuprofen-glucuronide; 3-methoxy-acetaminophen; 3-Hydroxycarbamazepine; 3-Hydroxy Carbamazepine Glucuronide; 3-Hydroxydesloratadine; 3-Hydroxydesloratadine Glucuronide; 3-Hydroxy N-Desethylamiodarone (3-Hydroxy_MDEA) (M8); 3-Hydroxy N-Desethylamiodarone Glucuronide (3-Hydroxy_MDEA_Glc) (M15); 3-Hydroxymorphinan; 3-Hydroxymorphinan O-Glucuronide; 4-Aminobutanoate; 4-Aminobenzoate; 4-Dehydroxytempol; 4-Dehydroxytempol 1-O-Glucuronide; 4-OH-midazolam-glucuronide; 4-Hydroxydiclofenac; 4-Hydroxydiclofenac Glucuronide; 4-Hydroxybenzyl Ketoprofen; 4-Hydroxybenzyl Ketoprofen Glucuronide; 4-Hydroxy Levamisole (M1); 4-Hydroxy Levamisole Glucuronide; 4-Hydroxymethamphetamine; 4-Hydroxymethamphetamine Glucuronide; 4-Hydroxypropanolol; 4-Hydroxypropranolol Glucuronide; 4-Hydroxytriazolam; 4-Hydroxy Triazolam Glucuronide; 4-Hydroxyvoriconazole; 4-Hydroxyvoriconazole Glucuronide; 4-OH-midazolam; 5-Aminosalicylic Acid (Mesalamine); 5-Fluorouracil; 5-Methyltetrahydrofolate; 5-Hydroxy-Sulfapyridine; 5-Hydroxy-Sulfapyridine-O-Glucuronide; 5-hydroxy-fluvastatin; 5-hydroxy-fluvastatin-glucuronide; 6-beta-OH-gliclazide; 6-beta-OH-gliclazide-glucuronide; 6-hydroxy-fluvastatin; 6-hydroxy-fluvastatin-glucuronide; 7-Aminoclonazepam; 7-beta-OH-gliclazide; 7-beta-OH-gliclazide-glucuronide; 7-Dehydrochenodeoxycholate; 3alpha,12alpha-Dihydroxy-7-oxo-5beta-cholanate; 7-hydroxy-Efavirenz; 7-hydroxy-Efavirenz Glucuronide; 8,14-Dihydroxyefavirenz; 8,14-Dihydroxyefavirenz Glucuronide; 8-hydroxy-Efavirenz; 8-hydroxy-Efavirenz Glucuronide; chenodeoxycholate; L-cysteate(1-); N-Hydroxylated Phenacetin; N-Hydroxylated Phenacetin Glucuronide; R-6-Hydroxywarfarin; R-6-Hydroxywarfarin Glucuronate; R-7-Hydroxywarfarin; R-7-Hydroxy Warfarin Glucuronate; R-8-Hydroxywarfarin; R-8-Hydroxywarfarin Glucuronate; S-4-Hydroxywarfarin; S-4-Hydroxywarfarin Glucuronate; S-6-Hydroxywarfarin; S-6-Hydroxywarfarin Glucuronate; Acetate; N-Acetyl-5-Aminosalicylic Acid; Acetyl 4-Aminobenzoylglycine; Acetyl 4-Aminobenzoylglycine Glucuronide; Acetoacetate; Acetaldehyde; N-acetyl-D-glucosamine; N-Acetylisoniazid; acetaminophen/ paracetamol; Acetaminophen Glucuronide; Acetaminophen glucuronide; Adenosine; Adenosylcobalamin; 2-Oxoglutarate; D-alanine; L-alanine; L-alanyl-L-aspartate; L-alanyl-L-glutamine; L-alanyl-L-glutamate; L-alanylglycine; L-alanyl-L-histidine; L-alanyl-L-leucine; L-alanyl-L-threonine; Allantoin; 4-Hydroxyalprazolam; 4-Hydroxyalprazolam Glucuronide; Alpha-Hydroxyalprazolam; Alpha-Hydroxyalprazolam Glucuronide; Desmethylalfentanil (AM14); Desmethylalfentanil Glucuronide (AM14 Glucuronide); AM1c (cyclosporine); AM1c-glucuronide (cyclosporine); N-(4-Hydroxyphenyl)Propanamide (AM5); N-(4-Hydroxyphenyl)Propanamide Glucuronide (AM5 Glucuronide); Desmethylnoralfentanil (AM6); Desmethylnoralfentanil Glucuronide (AM6 Glucuronide); Amiodarone; Carboxylamiodarone (M12); Carboxylamiodarone Glucuronide (M19); Amiodarone Glucuronide (M16); 4-Aminobenzoylglycine; 4-Aminobenzoylglycine Glucuronide; Oxidation Product Of M3 M6; Amantadine M6 Glucuronide; 7-Amino Nitrozepam; L-arabinose; Arbutin; L-arginine; L-asparagine; arsenite; arsenate; L-aspartate; atorvastatin-acid; atorvastatin-acyl-glucuronide / G2; atorvastatin-ether-glucuronide -G1; atorvastatin-lactone; atorvastatin-lactone-ether-glucuronide / G3; (Bis-(P-Hydroxyphenyl)-Pyridyl-2-Methane; Bis-(P-Hydroxy-Phenyl)-Pyridyl-2-Methane Glucuronide; BILR 355; BILR M10; BILR M12; BILR M14.
Boundary reactions, extracellular space, both ways: BILR M15; BILR M16; BILR M7; Bosentan; Bosentan Glucuronide; Biotin; Butyrate; butanesulfonate; benzoate; Benzoic Acid Glucuronide; calcium(2+); S-carboxy ibuprofen; S-carboxy ibuprofen glucuronide; Cob(I)alamin; Cob(II)alamin; Carbamazepine; Carbamazepine Glucuronide; Cadmium; CD6168; CD6168 Glucuronide; cellobiose; L-cysteinylglycine; Chloramphenicol; Chloramphenicol 3-Glucuronide; Choline; Cholate; Citrate; Chloride; Celecoxib; Carboxycelecoxib; Carboxycelecoxib Glucuronide; Celecoxib Glucuronide; Clopidogrel Carboxylic Acid; Clopidogrel Acyl-Beta-D-Glucuronide; Carbon dioxide; Co2+; L-Carnitine; cerivastatin-M1; cerivastatin-M23; cytosine; crotonobetaine; Cu2+; cerivastatin-M1-glucuronide; cerivastatin-M23-glucuronide; Cyanate; Cytidine; Clonazepam; Deaminated Amiodarone (M5); Deaminated Amiodarone Glucuronide (M14); 2-deoxyadenosine; Diclofenac; Diclofenac Acyl Glucuronide; Deoxycytidine; Di-N-Desethylamiodarone (DDEA); Di-N-Desethylamiodarone Glucuronide Conjugate (DDEA_Glc); Desmethylastemizole; Desmethylastemozole Glucuronide; Gemcitabine; 2,2-Difluorodeoxyuridine; Deoxyguanosine; 2,3-dihydroxicinnamic acid; 3-(2,3-Dihydroxyphenyl)propanoate; Digoxin; Digoxin 16-Glucuronide; Deoxyinosine; Deleobuvir; Deleobuvir Glucuronide; Dimethylamine; Dimethyl sulfide; Dimethyl sulfoxide; 5-O-Desmethyl Donepezil; 6-O-Desmethyldonepezil; Donepezil Metabolite M11; Donepezil Metabolite M12; Donepezil Metabolite M13; Donepezil Metabolite M14; Donepezil Metabolite M9; Etravarine Dihydroxylated (M4, M5, M6); Etravarine Dihydroxylated Glucuronide; Dihydroxyvoriconazole; Dihydroxyvoriconazole Glucuronide; Dopamine; 2-deoxy-D-ribose; Deoxyuridine; Dextrorphan; Dextrorphan O-Glucuronide; Efavirenz; Efavirenz Glucuronide; Eltrombopag; Eltrombopag Glucuronide (M2); Eltrombopag M3 (Glucuronide Conjugate); Eltrombopag M4 (Glucuronide Conjugate); Estradiol c; 17beta-estradiol 3-glucosiduronic acid; Estriol c; 16-Glucuronide-estriol; Estrone cytosol; estrone 3-glucosiduronic acid; Ethanolamine; ethanesulfonate; Ethanol; Ezetimibe; Ezetimibe Glucuronide; formaldehyde; 5-Fluorocytosine; Fe2+; Fe3+; Ferrichrome; Folate; Formate; D-Fructose; D-Fructuronate; L-Fucose 1-phosphate; Fumarate; fluvastatin; fluvstatin-glucuronide; des-isopropyl-dihydro-fluvastatin-tetranor; des-isopropyl-dihydro-fluvastatin-tetranor-glucuronide; D-Glucose 6-phosphate; D-Galactose; D-Galactarate; D-Galactonate; galactitol; D-Galacturonate; D-Glucosamine; gamma-butyrobetaine; glucuronide-conjugate of 3-methoxy-acetaminophen; D-glucose; D-gluconate; D-glucarate(2-); D-glucuronate; L-glutamine; Galantamine; Galantamine Glucuronide; L-glutamate; Glycine; Glycyl-L-asparagine; Glycyl-L-aspartate; glycine betaine; Glycerol; Glycerol 3-phosphate; glycolate; Gly-Cys; Glycyl-L-glutamine; Glycyl-L-glutamate; Glycylleucine; Glycyl-L-methionine; Glycylphenylalanine; Glycylproline; Glycyl-L-tyrosine.
Boundary reactions, extracellular space, both ways: Gemfibrozil; Gemfibrozil 1-O-Beta-Glucuronide; Gemfibrozil M1 (4-Ring Hydroxylated Metabolite); Gemfibrozil M2 (Benzyl Alcohol Metabolite); Gemfibrozil M3 (Benzoic Acid Metabolite); M3 Glucuronide; M2 Glucuronide; M1 Glucuronide; Guanosine; glucuronide-thiomethyl-acetaminophen conjugate; proton; Hydrogen; Water; Hexadecanoate (n-C16:0); hexanesulfonate; Hg2+; L-histidine; Hesperetin; Hesperetin 3,7-Diglucuronide; Hesperetin 3-O-Glucuronide (Aglycone Of Hesperidin); Hesperetin 3-O-Sulfate; Hesperetin 3-O-Glucuronide 7-Sulfate; Hesperetin 7-O-Glucuronide (Aglycone Of Hesperidin); Hesperetin 7-O-Sulfate; Hesperetin 7-O-Glucuronide 3-Sulfate; Hypoxanthine; ibuprofen-S; ibuprofen acyl glucuronide; L-Idonate; L-isoleucine; Indomethacin; Indomethacin Glucuronide; indole-3-acetate; Indole; Inosine; Indinavir; Indanyl Glucuronide M1; Isethionic acid; Isoniazid; Isosorbide 5-Mononitrate; Isosorbide 5-Mononitrate 2-Beta-D-Glucuronide; potassium; Ketoprofen (2-(3-Benzoylphenyl)Propionic Acid); Ketoprofen Glucuronide; D-lactate; L-lactate; Lactulose; Lactose; L-leucine; Losartan-E3174/ losartan-M6; Losartan; Losartan-N1-glucuronide; Losartan-M4 (glucuronide derivative); Losartan-N2-glucuronide / Losartan-M7; L-lysine; L-malate; Maltose; Maltohexaose; maltotriose; D-Mannose; D-Mannose 6-phosphate; mannotriose (beta-1,4); Midazolam; Midazolam Glucuronide; Midazolam-Glucuronide; Melibiose; methanol; D-Methionine; L-methionine; L-methionyl-L-alanine; L-methionine-R-sulfoxide; L-Methionine Sulfoxide; magnesium; Misonidazole; Misonidazole Glucuronide; Mn2+; D-Mannitol; 3-(n-Morpholino)Propanesulfonic Acid; Menaquinone 7; Menaquinone 8; Morphine; Morphine 3-Glucuronide; Morphine 6-Glucuronide; methanesulfonate; Metronidazole; Metronidazole Beta-D-Glucuronide; Sodium; Nicotinate; Nicotinamide; Nitrosochloramphenicol; Ammonium; NMN; Nitrite; Nitrate; Nisoldipine (M5); Nisoldipine (M5) Glucuronide; Norverapamil; Norverapamil Glucuronide; Nitrazepam, Benzalin, Neozepam; O2; octadecanoate (n-C18:0); O-Desmethylepigalantamine; O-Desmethylepigalantamine Glucuronide; O-Desmethylgalantamine; O-Desmethylgalantamine Glucuronide; Etravarine Monohydroxylated (M1, M2, M3); Etravarine Monohydroxylated Glucuronide (M7); P-Hydroxyphenobarbital; Phenobarbital O-Glucuronide; Ornithine; phenylacetate; Lead; p-Cresol; L-phenylalanine; Protoheme; p-hydroxyphenylpropionic acid; 3-(3-Hydroxyphenyl)Propionate Glucuronide; Phenacetin Glucuronide; hydrogenphosphate; Pimelate; (R)-Pantothenate; Propionate; Diphosphate; Phenylpropanoate; L-proline; Probenecid; Probenecid Acyl Beta-D-Glucuronide; Prontosil; Prontosil Glucuronide; Propranolol; Propranolol Glucuronide; Paroxetine Mi; Paroxetine Mii; Paroxetine Mii Glucuronide; Paroxetine Mi Glucuronide; Putrescine; pitavastatin; pitavastatin-glucuronide; pravastatin; pravastatin glucuronide; Pyridoxamine; Pyridoxal; Pyridoxine; Ubiquinone-8; R406; Lactam N-Glucuronide Of R406; R529; Glucuronide R529; R788 (Fostamatinib); Regorafenib.
Boundary reactions, extracellular space, both ways: regorafenib-N-ß-glucuronide; Repaglinide; Repaglinide Acyl-Beta-D-Glucuronide; D-ribose; Riboflavin; L-Rhamnose; SKF 104557 (N-Despropyl Ropinirole); SKF 104557 Carbamyl Glucuronide; SKF 96990; SKF 96990 Glucuronide; Hydroxy Ropinirole; SKF 89124 Glucuronide; rosuvastatin; rosuvastatin-glucuronide; Salicin; Sb-611855 (Intermediate Of M3); Sb_Y (Intermediate Of M4); D-glucitol; SCH 488128; SCH 57871; SCH 57871 Glucuronide; selenate; selenite; D-serine; L-serine; Nw 1689 (N-Dealkylated Safinamide); Nw 1689 Acyl Glucuronide; Sulfathiazole; Sulfathiazole Glucuronide; Siroheme; simvastatin-acyl-glucuronide; 2-Sulfamoylacetylphenol; 2-Sulfamoylacetylphenol Glucuronide; simvastatin dihydroxy acid form; SN-38; SN38 glucuronide; sulfate; Spermidine; Sulfinpyrazone; Sulfinpyrazone Glucuronide; Sulfinpyrazone Sulfone; Sulfinpyrazone Sulfone Glucuronide; Sitagliptin; Sitagliptin M3 (Ether Glucuronide Conjugate Of A Hydroxylated Derivative); Sitagliptin M4 (N-Carbomyl Glucuronide Conjugate); Succinate; Sucrose; sulfoacetate; D-Tagaturonate; N-(2-Methyl-3-Chlorophenyl)-Anthranilic Acid; Taurine; Troglitazone; Troglitazone Glucuronide; 5,6,7,8-Tetrahydrofolate; Thiamin; L-threonine; thiomethyl-sulphoxide-conjugate-acetaminophen; Thymidine; Tolfenamic Acid; Tolfenamic Acid 1A; Tolfenamic Acid 1B; Tolfenamic Acid 1X; Tolfenamic Acid 2; Tolfenamic Acid 2A; Tolfenamic Acid 3; Tolfenamic Acid 4; N-(2-Hydroxymethyl-3-Chlorophenyl)-Anthranilic Acid; N-(2-Hydroxymethyl-3-Chloro-4-Hydroxyphenyl)-Anthranilic Acid; N-(2-Formyl-3-Chlorophenyl) Anthranilic Acid; N-(2-Methyl-3- Chloro-4-Hydroxyphenyl)-Anthranilic Acid; Tolfenamic Acid M4A; N-(2-Methyl-3-Chloro-5-Hydroxyphenyl)-Anthranilic Acid; Tolfenamic Acid M5A; Tolfenamic Acid M5B; N-(2-Carboxy-3-Chlorophenyl)-Anthranilic Acid; N-(2-Methyl-3-Chloro-4-Metoxyphenyl)-Anthranilic Acid; Telmisartan; Telmisartan Glucuronide; trimethylamine; thiomethyl-conjugate-acetaminophen; Trimethylamine N-oxide; Tolcapone; Tolcapone N-Acetyl Amino Metabolite; Tolcapone N-Acetyl Amino Glucuronide; Tolcapone Amine Derivative; Tolcapone Amine Glucuronide; Tolcapone 3-Beta-D-Glucuronide; Tempol 1-O-Glucuronide And 4-O-Glucoside; Tempol 4-O-Glucoside; Tempol 4-O-Glucuronide; Tempol Hydroxylamine; Trehalose; L-tryptophan; thiomethyl-sulphoxide-acetaminophen-glucuronide; thiosulfate(2-); tetradecanoate (n-C14:0); L-tyrosine; uracil; Uridine; L-valine; Xanthine; aldehydo-D-xylose; Zinc.

Subsystem: Exchange/demand reaction